One subsystem of CC (cumbof/muODE), a genome-scale metabolic model of an organism or community that the file does not name: 3 reactions and 1 gene.

reaction | equation | compartment | EC | gene rule | PMID
NADPH:oxidized-thioredoxin oxidoreductase | H+ + NADPH + trdox → NADP + trdrd | cytosol | 1.8.1.9 | CP102277_1_1788 | -
L-cysteine,glutathione:NADP+ oxidoreductase (disulfide-forming) | NADPH + S-Glutathionyl-L-cysteine → GSH + NADP + L-Cysteine | cytosol | 1.8.1.9 | CP102277_1_1788 | -
methaneselenol:NADP+ oxidoreductase | 2 H+ + 2 NADPH + Methylselenic acid → 2 H2O + 2 NADP + Methaneselenol | cytosol | 1.8.1.9 | CP102277_1_1788 | -

Subsystem: thioredoxin pathway